Path2Models BMID000000142687: Pentose and glucuronate interconversions
Organism: Streptococcus equi subsp. zooepidemicus (strain ATCC 35246 / C74-63)
10 reactions and 10 genes.
The model assigns no subsystems; reactions are grouped by the KEGG pathway of their KEGG reaction, so a group may be only a fragment of its pathway. Arrows are two-way because the pipeline did not curate directions.

- D-xylulose 5-phosphate(2-) <=> D-ribulose 5-phosphate(2-) in the intracellular. D-Ribulose-5-phosphate 3-epimerase (EC 5.1.3.1), encoded by SeseC_00313.
- H(+) + 3-dehydro-L-gulonate 6-phosphate <=> L-xylulose 5-phosphate(2-) + CO(2) in the intracellular. 3-dehydro-L-gulonate-6-phosphate carboxy-lyase (EC 4.1.1.85), encoded by SeseC_00189.
- L-xylulose 5-phosphate(2-) <=> L-ribulose 5-phosphate(2-) in the intracellular. L-ribulose-5-phosphate 3-epimerase (EC 5.-.-.-, 5.1.3.1, 5.1.3.22), encoded by SeseC_00190.
- D-xylulose 5-phosphate(2-) <=> L-ribulose 5-phosphate(2-) in the intracellular. L-ribulose-5-phosphate 4-epimerase (EC 5.1.3.4), encoded by SeseC_00191.
- acceptor beta-D-glucuronoside + H2O <=> D-glucopyranuronate + a primary alcohol in the intracellular. beta-D-glucuronoside glucuronosohydrolase (EC 3.2.1.31), encoded by SeseC_00836.
- D-glucopyranuronate <=> D-fructuronate in the intracellular. D-glucuronate aldose-ketose-isomerase (EC 5.3.1.12), encoded by SeseC_00841.
- H(+) + diphosphate(3-) + UDP-D-glucose(2-) <=> H(+) + UTP (3-) + alpha-D-glucose 1-phosphate(2-) in the intracellular. UTP:alpha-D-glucose-1-phosphate uridylyltransferase (EC 2.7.7.9), encoded by SeseC_00233 or SeseC_00255.
- H2O + UDP-D-glucose(2-) + 2 NAD(+) <=> 3 H(+) + 2 NADH(2-) + UDP-alpha-D-glucuronate(3-) in the intracellular. UDP-glucose:NAD+ 6-oxidoreductase (EC 1.1.1.22), encoded by SeseC_00232.
- H2O + 2-dehydro-3-deoxy-D-gluconate <=> D-mannonate in the intracellular. D-mannonate hydro-lyase (EC 4.2.1.8), encoded by SeseC_00843.
- D-Tagaturonate <=> alpha-D-galacturonate in the intracellular. D-Galacturonate aldose-ketose-isomerase (EC 5.3.1.12), encoded by SeseC_00841.

Genes: SeseC_00313, SeseC_00189, SeseC_00836, SeseC_00191, SeseC_00190, SeseC_00233, SeseC_00255, SeseC_00232, SeseC_00841, SeseC_00843